GCF_022693475.1 (pascalaldo/bigg_models_data): Cofactor and Prosthetic Group Metabolism
Organism: an organism or community that the file does not name
15 reactions and 17 genes.
The model file names no subsystems; reactions are grouped by the subsystem or pathway that their identifiers have in BiGG, VMH, KEGG or MetaCyc, so a group may be only a fragment of its pathway.

reaction | equation | compartment | EC | gene rule | PMID
AMPAH: Aminopyrimidine aminohydrolase | H2O + Thiamin => 4-Amino-5-hydroxymethyl-2-methylpyrimidine + 4-Methyl-5-(2-hydroxyethyl)-thiazole + H+ | cytosol | - | - | -
CDPMEK_1: 4-(cytidine 5'-diphospho)-2-C-methyl-D-erythritol kinase | 4-(cytidine 5'-diphospho)-2-C-methyl-D-erythritol + ATP => 2-phospho-4-(cytidine 5'-diphospho)-2-C-methyl-D-erythritol + ADP + H+ | cytosol | - | CLOINNGCF_022693475_10080 | -
GTPDPK_1: ATP:GTP 3'-diphosphotransferase | ATP + GTP => AMP + Guanosine 3'-diphosphate 5'-triphosphate + H+ | cytosol | 2.7.6.5 | CLOINNGCF_022693475_02205 | -
HPPK2_1: 6-hydroxymethyl-dihydropterin pyrophosphokinase | 6-hydroxymethyl dihydropterin + ATP => 6-hydroxymethyl-dihydropterin pyrophosphate + AMP + H+ | cytosol | - | - | -
NADK_1: NAD kinase | ATP + Nicotinamide adenine dinucleotide => ADP + Nicotinamide adenine dinucleotide phosphate + H+ | cytosol | - | CLOINNGCF_022693475_03715 | -
PNP_1: Purine-nucleoside phosphorylase | Phosphate + N Ribosylnicotinamide <=> Nicotinamide + Alpha-D-Ribose 1-phosphate + H+ | cytosol | - | CLOINNGCF_022693475_08465 | -
PPNCL2_1: Phosphopantothenate-cysteine ligase | D-4'-Phosphopantothenate + CTP + L-Cysteine => N-((R)-4-Phosphopantothenoyl)-L-cysteine + CMP + Diphosphate + H+ | cytosol | - | CLOINNGCF_022693475_09105 | -
PYDXK_1: Pyridoxal kinase | ATP + Pyridoxal => ADP + Pyridoxal 5'-phosphate + H+ | cytosol | - | - | -
SMIA1: Staphyloferrin A Mediated Iron Acquisition | Fe2+ + Staphyloferrin A <=> Iron bound extracellular staphyloferrin A | extracellular space | - | CLOINNGCF_022693475_17250 | -
SMIB1: Staphyloferrin B Mediated Iron Acquisition | Fe2+ + Staphyloferrin B <=> Iron bound extracellular staphyloferrin B | extracellular space | - | CLOINNGCF_022693475_17250 | -
THIORDXi: Hydrogen peroxide reductase (thioredoxin) | Hydrogen peroxide + Reduced thioredoxin => 2 H2O + Oxidized thioredoxin | cytosol | 1.11.1.15, 1.11.1.16 | CLOINNGCF_022693475_05625 or CLOINNGCF_022693475_06185 or CLOINNGCF_022693475_06390 or CLOINNGCF_022693475_16850 or (CLOINNGCF_022693475_00365 and CLOINNGCF_022693475_16850) or (CLOINNGCF_022693475_05625 and CLOINNGCF_022693475_17180) or (CLOINNGCF_022693475_06185 and CLOINNGCF_022693475_16850) or (CLOINNGCF_022693475_07015 and CLOINNGCF_022693475_16850) or (CLOINNGCF_022693475_15255 and CLOINNGCF_022693475_16850) | -
THZPSN_1: Thiazole phosphate synthesis | ATP + L-Cysteine + 1-deoxy-D-xylulose 5-phosphate + L-Tyrosine => 4-Hydroxy-benzyl alcohol + 4-Methyl-5-(2-phosphoethyl)-thiazole + L-Alanine + AMP + CO2 + H2O + Diphosphate + H+ | cytosol | - | CLOINNGCF_022693475_16905 | -
TMDPK_1: Thiamine diphosphokinase | ATP + Thiamin => AMP + Thiamine diphosphate + H+ | cytosol | - | CLOINNGCF_022693475_12210 | -
GCVHADPr: GcvH-L complex ADP ribosylation | N-Lipoyl gcvh-L protein + Nicotinamide adenine dinucleotide => N-Lipoyl ADP-ribose gcvh-L protein + Nicotinamide | cytosol | - | - | -
GCVHRADPr: GcvH-L complex reverse ADP ribosylation | N-Lipoyl ADP-ribose gcvh-L protein + H2O => ADPribose + N-Lipoyl gcvh-L protein + H+ | cytosol | - | CLOINNGCF_022693475_10135 | -